# Folate transport and metabolism - Aeromonas sp. CA23
KEGG pathway aero04981
Organism: Aeromonas sp. CA23 (Prokaryotes > Bacteria > other Gammaproteobacteria > Aeromonas)
Genes are placed on KEGG's reference pathway by orthology. The organism may not use every step.
Only part of this genome's gene assignments is listed here.
Class: Organismal Systems > Digestive system

[Genes]
glyA (CK910_10370): glycine hydroxymethyltransferase [K00600; EC 2.1.2.1]
